Glyoxylate and dicarboxylate metabolism in Pseudomonas aeruginosa M18
Subsystem of Path2Models BMID000000142441, a genome-scale metabolic model of Pseudomonas aeruginosa M18. It holds 28 reactions and 57 genes.
The model assigns no subsystems; reactions are grouped by the KEGG pathway of their KEGG reaction, so a group may be only a fragment of its pathway. Arrows are two-way because the pipeline did not curate directions.

- H2O + cis-aconitate(3-) <-> isocitrate(3-) in the intracellular. isocitrate hydro-lyase (cis-aconitate-forming) (EC 4.2.1.3), encoded by PAM18_3259 or PAM18_3486 or PAM18_4243.
- isocitrate(3-) <-> succinate(2-) + glyoxylate in the intracellular. isocitrate glyoxylate-lyase (succinate-forming) (EC 4.1.3.1), encoded by PAM18_2341.
- H2O + acetyl-CoA(4-) + glyoxylate <-> H(+) + CoA + (S)-malate in the intracellular. acetyl-CoA:glyoxylate C-acetyltransferase (thioester-hydrolysing, carboxymethyl-forming) (EC 2.3.3.9, 4.1.3.2), encoded by PAM18_0481.
- pyruvate + glyoxylate <-> 4-hydroxy-2-oxoglutarate(2-) in the intracellular. 4-hydroxy-2-oxoglutarate glyoxylate-lyase (pyruvate-forming) (EC 4.1.1.3, 4.1.2.14, 4.1.3.16), encoded by PAM18_1791 or PAM18_1832.
- hydrogen peroxide + glyoxylate <-> glycolate + dioxygen in the intracellular. Glycolate:oxygen 2-oxidoreductase (EC 1.1.3.-, 1.1.3.15), encoded by PAM18_5473 or PAM18_5474 or PAM18_5475.
- H2O + 2-phosphonatoglycolate(3-) <-> glycolate + phosphate in the intracellular. 2-Phosphoglycolate phosphohydrolase (EC 3.1.3.18), encoded by PAM18_0066 or PAM18_0609 or PAM18_1800 or PAM18_1987.
- H(+) + NADPH + glyoxylate <-> glycolate + NADP(+) in the intracellular. glycolate:NADP+ oxidoreductase (EC 1.1.1.26, 1.1.1.79), encoded by PAM18_5473 or PAM18_5474 or PAM18_5475.
- H(+) + NADH(2-) + glyoxylate <-> glycolate + NAD(+) in the intracellular. Glycolate:NAD+ oxidoreductase (EC 1.1.1.26, 1.1.1.29, 1.1.1.79), encoded by PAM18_5473 or PAM18_5474 or PAM18_5475.
- AH2 + glyoxylate <-> glycolate + an oxidized electron acceptor in the intracellular. glycolate:acceptor 2-oxidoreductase (EC 1.1.99.14), encoded by PAM18_5473 or PAM18_5474 or PAM18_5475.
- H(+) + NADH(2-) + 3-hydroxypyruvate <-> D-glycerate + NAD(+) in the intracellular. D-Glycerate:NAD+ 2-oxidoreductase (EC 1.1.1.26, 1.1.1.29, 1.1.1.79, 1.1.1.81), encoded by PAM18_3632.
- H(+) + 3-phospho-D-glycerate + ADP <-> D-glycerate + ATP in the intracellular. ATP:(R)-glycerate 3-phosphotransferase (EC 2.7.1.31), encoded by PAM18_3993.
- H(+) + 3-hydroxypyruvate + NADPH <-> D-glycerate + NADP(+) in the intracellular. D-Glycerate:NADP+ 2-oxidoreductase (EC 1.1.1.79, 1.1.1.81, 1.1.1.92), encoded by PAM18_3632.
- H(+) + NADH(2-) + 2-hydroxy-3-oxopropanoate <-> D-glycerate + NAD(+) in the intracellular. (R)-Glycerate:NAD+ oxidoreductase (EC 1.1.1.-, 1.1.1.60), encoded by PAM18_3631.
- H(+) + 2-hydroxy-3-oxopropanoate + NADPH <-> D-glycerate + NADP(+) in the intracellular. (R)-Glycerate:NADP+ oxidoreductase (EC 1.1.1.60), encoded by PAM18_3631.
- formate + NAD(+) <-> NADH(2-) + CO(2) in the intracellular. Formate:NAD+ oxidoreductase (EC 1.2.1.2), encoded by PAM18_4919 or PAM18_4920 or PAM18_4921 or PAM18_4922.
- H(+) + 2 glyoxylate <-> CO(2) + 2-hydroxy-3-oxopropanoate in the intracellular. glyoxylate carboxy-lyase (dimerizing; tartronate-semialdehyde-forming) (EC 4.1.1.47), encoded by PAM18_3629.
- 3-hydroxypyruvate <-> 2-hydroxy-3-oxopropanoate in the intracellular. hydroxypyruvate aldose-ketose-isomerase (EC 5.3.1.22), encoded by PAM18_0551 or PAM18_3630.
- glycine + (6S)-5,6,7,8-tetrahydrofolate + NAD(+) <-> NADH(2-) + CO(2) + NH4(+) + (6R)-5,10-methylenetetrahydrofolate in the intracellular. glycine synthase (EC 1.4.4.2, 1.8.1.4, 2.1.2.10), encoded by PAM18_2587 or PAM18_5332 or PAM18_2591 or PAM18_5333.
- (6R)-5,10-methylenetetrahydrofolate + H2O + glycine <-> L-serine + (6S)-5,6,7,8-tetrahydrofolate in the intracellular. 5,10-Methylenetetrahydrofolate:glycine hydroxymethyltransferase (EC 2.1.2.1), encoded by PAM18_2589 or PAM18_4696 or PAM18_5535 or PAM18_2591 or PAM18_5333.
- L-serine + glyoxylate <-> glycine + 3-hydroxypyruvate in the intracellular. L-Serine:glyoxylate aminotransferase (EC 2.6.1.45), encoded by PAM18_2589 or PAM18_4696 or PAM18_5535.
- H2O + 10-formyltetrahydrofolate(2-) <-> H(+) + formate + (6S)-5,6,7,8-tetrahydrofolate in the intracellular. 10-Formyltetrahydrofolate amidohydrolase (EC 3.5.1.10), encoded by PAM18_4404 or PAM18_5540.
- H(+) + L-kynurenine zwitterion + formate <-> N-formyl-L-kynurenine zwitterion + H2O in the intracellular. N-Formyl-L-kynurenine amidohydrolase (EC 3.5.1.9), encoded by PAM18_2962.
- H(+) + L-glutamine zwitterion + ADP + phosphate <-> NH4(+) + ATP + L-glutamate in the intracellular. L-Glutamate:ammonia ligase (ADP-forming) (EC 6.3.1.2), encoded by PAM18_0291 or PAM18_0293 or PAM18_1609 or PAM18_3004 or PAM18_3482 or PAM18_5233 or PAM18_5629 or PAM18_5644 or PAM18_3409 or PAM18_3565.
- 2 H2O + dioxygen <-> 2 hydrogen peroxide in the intracellular. hydrogen-peroxide:hydrogen-peroxide oxidoreductase (EC 1.11.1.21, 1.11.1.6), encoded by PAM18_0694 or PAM18_2892 or PAM18_4707.
- 2 H(+) + 3-phospho-D-glycerate + 2-phosphonatoglycolate(3-) <-> D-ribulose 1,5-bisphosphate(4-) + dioxygen in the intracellular. D-Ribulose 1,5-bisphosphate oxygenase (EC 4.1.1.-, 4.1.1.39), encoded by PAM18_2291.
- H2O + cis-aconitate(3-) <-> citrate in the intracellular. citrate hydro-lyase (cis-aconitate-forming) (EC 4.2.1.3, 4.2.1.4), encoded by PAM18_3259 or PAM18_3486 or PAM18_4243.
- H2O + acetyl-CoA(4-) + oxaloacetate <-> H(+) + CoA + citrate in the intracellular. acetyl-CoA:oxaloacetate C-acetyltransferase (thioester-hydrolysing) (EC 2.3.3.1, 2.3.3.3, 4.1.3.7), encoded by PAM18_3467 or PAM18_4156.
- CoA + acetoacetyl-CoA(4-) <-> 2 acetyl-CoA(4-) in the intracellular. Acetyl-CoA:acetyl-CoA C-acetyltransferase (EC 2.3.1.16, 2.3.1.9), encoded by PAM18_1015 or PAM18_1396 or PAM18_1511 or PAM18_2485 or PAM18_3044 or PAM18_3310 or PAM18_4894.

Genes: PAM18_3259, PAM18_3486, PAM18_4243, PAM18_3467, PAM18_4156, PAM18_1015, PAM18_1396, PAM18_1511, PAM18_2485, PAM18_3044, PAM18_3310, PAM18_4894, PAM18_0291, PAM18_0293, PAM18_1609, PAM18_3004, PAM18_3482, PAM18_5233, PAM18_5629, PAM18_5644, PAM18_3409, PAM18_3565, PAM18_3993, PAM18_2589, PAM18_4696, PAM18_5535, PAM18_2591, PAM18_5333, PAM18_3632, PAM18_2962, PAM18_0481, PAM18_0551, PAM18_3630, PAM18_1791, PAM18_1832, PAM18_2341, PAM18_4404, PAM18_5540, PAM18_5473, PAM18_5474, PAM18_5475, PAM18_4919, PAM18_4920, PAM18_4921, PAM18_4922, PAM18_3631, PAM18_3629, PAM18_0066, PAM18_0609, PAM18_1800, PAM18_1987, PAM18_2587, PAM18_5332, PAM18_0694, PAM18_2892, PAM18_4707, PAM18_2291